One subsystem of Model Exported from COBRA Toolbox (emilpaulitz/PCM), a genome-scale metabolic model of Arabidopsis thaliana: 3 reactions and 5 genes.

reaction | equation | compartment | EC | gene rule | PMID
APS reductase | 2 Glutathione + Adenosine 5-phosphosulfate -> Adenosine 5-monophosphate + 2 H+, proton + Sulfite + Glutathione disulfide | chloroplast | 1.8.4.9 | LOC117843700 | -
ATP sulfurylase | Adenosine 5-triphosphate + Sulfate + H+, proton -> Diphosphate, Pyrophosphate + Adenosine 5-phosphosulfate | chloroplast | 2.7.7.4 | LOC117840214 or LOC117862786 or lcl_NC_048269.1_prot_XP_034602202.1_135 | -
SO3 reductase | 7 H+, proton + Sulfite + 6 Reduced ferredoxin -> 3 H2O, water + 6 Oxidized ferredoxin + Hydrosulfide | chloroplast | 1.8.7.1 | LOC117848696 | -

Subsystem: MetaCyc:assimilatory sulfate reduction II